One subsystem of KBase model GCF_000018145.1, a genome-scale metabolic model of Dinoroseobacter shibae DFL 12 = DSM 16493: 4 reactions and 2 genes.
The model file names no subsystems; reactions are grouped by the subsystem or pathway that their identifiers have in BiGG, VMH, KEGG or MetaCyc, so a group may be only a fragment of its pathway.

- Succinyl-CoA + Naphthyl-2-methyl-succinic acid <-> Succinate + Naphthyl-2-methyl-succinyl-CoA in the cytosol. rxn04713 (EC 2.8.3.-), encoded by DSHI_RS03630. KEGG R06904.
- NADH + O2 + 2 H+ + 3-Methylsalicylate -> H2O + NAD + CO2 + 3-Methylcatechol in the cytosol. salicylate,NADH:oxygen oxidoreductase (1-hydroxylating,decarboxylating) (EC 1.14.13.1), encoded by DSHI_RS09605. KEGG R06915.
- NADH + O2 + 2 H+ + m-Cresotic acid -> H2O + NAD + CO2 + 4-Methylcatechol in the cytosol. salicylate,NADH:oxygen oxidoreductase (1-hydroxylating,decarboxylating) (EC 1.14.13.1), encoded by DSHI_RS09605. KEGG R06939.
- NADH + O2 + 2 H+ + 4-Hydroxymethylsalicylate -> H2O + NAD + CO2 + 4-Hydroxymethylcatechol in the cytosol. salicylate,NADH:oxygen oxidoreductase (1-hydroxylating,decarboxylating) (EC 1.14.13.1), encoded by DSHI_RS09605. KEGG R06936.

Subsystem: Naphthalene degradation